One subsystem of AGORA2 Blautia torques ERR1022304, a genome-scale metabolic model of Blautia torques ERR1022304, version 2.01: 14 reactions and 11 genes.

1. 1-deoxy-D-xylulose 5-phosphate synthase, EC 4.1.3.37
   Glyceraldehyde 3-phosphate + H+ + Pyruvate -> CO2 + 1-deoxy-D-xylulose 5-phosphate  (cytosol)
   Genes: ERR1022304.contigs.RAST.CDS.1302 or ERR1022304.contigs.RAST.CDS.1303 or ERR1022304.contigs.RAST.CDS.182

2. 1-deoxy-D-xylulose reductoisomerase, reversible, EC 1.1.1.267
   1-deoxy-D-xylulose 5-phosphate + H+ + NADPH <-> 2-C-methyl-D-erythritol 4-phosphate + NADP+  (cytosol)
   Genes: ERR1022304.contigs.RAST.CDS.894

3. 2-C-methyl-D-erythritol 4-phosphate cytidylyltransferase, EC 2.7.7.60
   2-C-methyl-D-erythritol 4-phosphate + CTP + H+ -> 4-(cytidine 5-diphospho)-2-C-methyl-D-erythritol + Diphosphate  (cytosol)
   Genes: ERR1022304.contigs.RAST.CDS.1916

4. 4-(cytidine 5-diphospho)-2-C-methyl-D-erythritol kinase, EC 2.7.1.148
   4-(cytidine 5-diphospho)-2-C-methyl-D-erythritol + ATP -> 2-phospho-4-(cytidine 5-diphospho)-2-C-methyl-D-erythritol + ADP + H+  (cytosol)
   Genes: ERR1022304.contigs.RAST.CDS.1043

5. 2-C-methyl-D-erythritol 2,4-cyclodiphosphate synthase, EC 4.6.1.12
   2-phospho-4-(cytidine 5-diphospho)-2-C-methyl-D-erythritol -> 2-C-methyl-D-erythritol 2,4-cyclodiphosphate + CMP  (cytosol)
   Genes: ERR1022304.contigs.RAST.CDS.2107

6. 2C-methyl-D-erythritol 2,4 cyclodiphosphate dehydratase, EC 1.17.7.1
   2-C-methyl-D-erythritol 2,4-cyclodiphosphate + NADH -> 1-hydroxy-2-methyl-2-(E)-butenyl 4-diphosphate + H2O + NAD+  (cytosol)
   Genes: ERR1022304.contigs.RAST.CDS.2158

7. 1-hydroxy-2-methyl-2-(E)-butenyl 4-diphosphate reductase (dmpp), EC 1.17.1.2
   1-hydroxy-2-methyl-2-(E)-butenyl 4-diphosphate + H+ + NADH -> Dimethylallyl diphosphate + H2O + NAD+  (cytosol)
   Genes: ERR1022304.contigs.RAST.CDS.958 or ERR1022304.contigs.RAST.CDS.957

8. 4-hydroxy-3-methylbut-2-enyl diphosphate reductase (NADP), reversible, EC 1.17.1.2
   1-hydroxy-2-methyl-2-(E)-butenyl 4-diphosphate + H+ + NADPH <-> Dimethylallyl diphosphate + H2O + NADP+  (cytosol)
   Genes: ERR1022304.contigs.RAST.CDS.958 or ERR1022304.contigs.RAST.CDS.957

9. 1-hydroxy-2-methyl-2-(E)-butenyl 4-diphosphate reductase (ipdp), EC 1.17.1.2
   1-hydroxy-2-methyl-2-(E)-butenyl 4-diphosphate + H+ + NADH -> H2O + Isopentenyl diphosphate + NAD+  (cytosol)
   Genes: ERR1022304.contigs.RAST.CDS.958 or ERR1022304.contigs.RAST.CDS.957

10. geranylgeranyltranstransferase, EC 2.5.1.81
   2-trans,6-trans,10-trans-geranylgeranyl diphosphate(3-) + Isopentenyl diphosphate -> all-trans-Pentaprenyl diphosphate + Diphosphate  (cytosol)
   Genes: ERR1022304.contigs.RAST.CDS.949

11. trans-pentaprenyltranstransferase, EC 2.5.1.90
   Isopentenyl diphosphate + all-trans-Pentaprenyl diphosphate -> all-trans-Hexaprenyl diphosphate + Diphosphate  (cytosol)
   Genes: ERR1022304.contigs.RAST.CDS.949

12. trans-hexaprenyltranstransferase, EC 2.5.1.30
   all-trans-Hexaprenyl diphosphate + Isopentenyl diphosphate -> all-trans-Heptaprenyl diphosphate + Diphosphate  (cytosol)
   Genes: ERR1022304.contigs.RAST.CDS.949 and unknown gene

13. all-trans-Heptaprenyltransferase, EC 2.5.1.90
   all-trans-Heptaprenyl diphosphate + Isopentenyl diphosphate -> all-trans-Octaprenyl diphosphate + Diphosphate  (cytosol)

14. isopentenyl-diphosphateNAD(P)+ oxidoreductase, EC 1.17.1.2
   1-hydroxy-2-methyl-2-(E)-butenyl 4-diphosphate + H+ + NADPH -> H2O + Isopentenyl diphosphate + NADP+  (cytosol)
   Genes: ERR1022304.contigs.RAST.CDS.958 or ERR1022304.contigs.RAST.CDS.957

Genes: ERR1022304.contigs.RAST.CDS.1043, ERR1022304.contigs.RAST.CDS.958, ERR1022304.contigs.RAST.CDS.957, ERR1022304.contigs.RAST.CDS.894, ERR1022304.contigs.RAST.CDS.1302, ERR1022304.contigs.RAST.CDS.1303, ERR1022304.contigs.RAST.CDS.182, ERR1022304.contigs.RAST.CDS.949, ERR1022304.contigs.RAST.CDS.2158, ERR1022304.contigs.RAST.CDS.2107, ERR1022304.contigs.RAST.CDS.1916

Subsystem: Terpenoid backbone biosynthesis